One subsystem of all_models_refined (auz107/DS_Lab), a genome-scale metabolic model of Scheffersomyces stipitis: 13 reactions and 34 genes.

1. UTP:alpha-D-glucose-1-phosphate uridylyltransferase
   alpha-D-Glucose 1-phosphate_C6H13O9P + UTP_C9H15N2O15P3 <-> Diphosphate_P2H4O7 + UDP-glucose_C15H24N2O17P2
   Genes: PICST_40866

2. UDP-glucose:glycogen
   UDP-glucose_C15H24N2O17P2 -> H+_H + UDP_C9H14N2O12P2 + Glycogen_C24H42O21
   Genes: PICST_81231

3. 1,4-alpha-D-Glucan:orthophosphate alpha-D-glucosyltransferase
   Orthophosphate_H3PO4 + Glycogen_C24H42O21 -> alpha-D-Glucose-1-phosphate
   Genes: PICST_72279

4. Dextrin 6-alpha-D-glucanohydrolase
   H2O_H2O + Glycogen_C24H42O21 -> alpha-D-Glucose_C6H12O6
   Genes: PICST_33726 or PICST_74319

5. 1,4-alpha-D-Glucan:1,4-alpha-D-glucan 4-alpha-D-glycosyltransferase
   alpha-D-Glucose_C6H12O6 + Amylose -> Maltose_C12H22O11
   Genes: PICST_74319

6. maltose glucohydrolase
   H2O_H2O + Maltose_C12H22O11 -> 2 alpha-D-Glucose_C6H12O6
   Genes: PICST_29292 or PICST_42120 or PICST_56703 or PICST_60352 or PICST_62666 or PICST_78743

7. UDPglucose:D-glucose-6-phosphate 1-alpha-D-glucosyltransferase
   alpha-D-Glucose 6-phosphate_C6H13O9P + UDP-glucose_C15H24N2O17P2 -> UDP_C9H14N2O12P2 + alpha,alpha'-Trehalose 6-phosphate_C12H23O14P
   Genes: PICST_41330 or PICST_60441

8. Trehalose-6-phosphate phosphohydrolase
   H2O_H2O + alpha,alpha'-Trehalose 6-phosphate_C12H23O14P -> Orthophosphate_H3PO4 + alpha,alpha-Trehalose_C12H22O11
   Genes: PICST_79118

9. alpha,alpha-trehalose glucohydrolase
   H2O_H2O + alpha,alpha-Trehalose_C12H22O11 -> 2 alpha-D-Glucose_C6H12O6
   Genes: PICST_64968 or PICST_80169

10. UDPglucose:1,3-beta-D-glucan 3-beta-D-glucosyltransferase
   UDP-glucose_C15H24N2O17P2 -> UDP_C9H14N2O12P2 + 1,3-beta-D-Glucan
   Genes: PICST_38184 and PICST_67249 and PICST_86938

11. 1,3-beta-Glucan glucohydrolase
   H2O_H2O + 1,3-beta-D-Glucan -> alpha-D-Glucose_C6H12O6
   Genes: PICST_28554 or PICST_57399 or PICST_61452 or PICST_74722 or PICST_78873

12. cellobiose glucohydrolase
   H2O_H2O + Cellobiose_C12H22O11 -> 2 beta-D-Glucose_C6H12O6
   Genes: PICST_1541 or PICST_34123 or PICST_37797 or PICST_41452 or PICST_51227 or PICST_61725 or PICST_65767 or PICST_89784

13. alpha-D-Glucose 1-phosphate 1,6-phosphomutase
   alpha-D-Glucose 1-phosphate_C6H13O9P <-> alpha-D-Glucose 6-phosphate_C6H13O9P
   Genes: PICST_77218 or PICST_91072

Subsystem: Starch and sucrose metabolism